One subsystem of Lactobacillus casei subsp. casei ATCC 393 (Tjmoutinho/Lactobacillus), a genome-scale metabolic model of Lacticaseibacillus casei DSM 20011 = JCM 1134 = ATCC 393: 3 reactions and 6 genes.
The model file names no subsystems; reactions are grouped by the subsystem or pathway that their identifiers have in BiGG, VMH, KEGG or MetaCyc, so a group may be only a fragment of its pathway.

reaction | equation | compartment | EC | gene rule | PMID
2-phenylacetamide amidohydrolase | H2O + H+ + 2-Phenylacetamide <=> NH3 + PACT | cytosol | 3.5.1.4 | 219334_._4_._peg_._2829 | -
acetaldehyde:NAD+ oxidoreductase (CoA-acetylating) | NAD + CoA + Acetaldehyde <=> NADH + Acetyl-CoA + H+ | cytosol | 1.2.1.10 | 219334_._4_._peg_._587 | -
L-Phenylalanine:2-oxoglutarate aminotransferase | 2-Oxoglutarate + L-Phenylalanine <=> L-Glutamate + Phenylpyruvate | cytosol | 2.6.1.1, 2.6.1.5, 2.6.1.57 | (219334_._4_._peg_._2012 or 219334_._4_._peg_._719) or (219334_._4_._peg_._1335 or 219334_._4_._peg_._1345) | -

Genes: 219334_._4_._peg_._2829, 219334_._4_._peg_._587, 219334_._4_._peg_._2012, 219334_._4_._peg_._719, 219334_._4_._peg_._1335, 219334_._4_._peg_._1345

Subsystem: Phenylalanine metabolism